iEcun (maureencarey/paradigm): Energy Metabolism
Organism: an organism or community that the file does not name
3 reactions.
The model file names no subsystems; reactions are grouped by the subsystem or pathway that their identifiers have in BiGG, VMH, KEGG or MetaCyc, so a group may be only a fragment of its pathway.

1. Ferredoxin NADH linked hydrogenase
   Ferredoxin (reduced form 4:2) + 3 H+ + NADH => Ferredoxin (oxidized form 4:2) + 2 Hydrogen + NAD+  (cytoplasm)
   MetaNetX MNXR100759

2. Official Name Ferredoxin hydrogenase
   Ferredoxin (reduced form 4:2) + 2 H+ => Ferredoxin (oxidized form 4:2) + Hydrogen  (cytoplasm)
   MetaNetX MNXR100761

3. ATP synthase (10 protons for three ATP)
   3 ADP [cytoplasm] + 10 H+ [extracellular] + 3 Phosphate [cytoplasm] => 3 ATP [cytoplasm] + 3 H2O [cytoplasm] + 7 H+ [cytoplasm]
   MetaNetX MNXR96134